PEP-dependent transporter in an organism or community that the file does not name
Subsystem of GCF_964249895.1 (pascalaldo/bigg_models_data), a genome-scale metabolic model of an organism or community that the file does not name. It holds 6 reactions and 25 genes.
The model file names no subsystems; reactions are grouped by the subsystem or pathway that their identifiers have in BiGG, VMH, KEGG or MetaCyc, so a group may be only a fragment of its pathway.

1. CELLBpts_2
   Cellobiose [extracellular space] + 2 H+ [cytosol] + Phosphoenolpyruvate [cytosol] => Cellobiose 6 phosphate C12H21O14P [cytosol] + Pyruvate [cytosol]
   Genes: CLOINNGCF_964249895_02220 or CLOINNGCF_964249895_18365 or (CLOINNGCF_964249895_02220 and CLOINNGCF_964249895_03645 and CLOINNGCF_964249895_09405) or (CLOINNGCF_964249895_02285 and CLOINNGCF_964249895_02325 and CLOINNGCF_964249895_05615) or (CLOINNGCF_964249895_05615 and CLOINNGCF_964249895_16295 and CLOINNGCF_964249895_16300)

2. DACHpts
   Diacetylchitobiose [extracellular space] + Phosphoenolpyruvate [cytosol] => Diacetylchitobiose-6-phosphate [cytosol] + Pyruvate [cytosol]
   Genes: CLOINNGCF_964249895_17565 and CLOINNGCF_964249895_17570 and CLOINNGCF_964249895_17575

3. FUCpts
   L-fuculose [extracellular space] + Phosphoenolpyruvate [cytosol] => L-Fuculose 1-phosphate [cytosol] + Pyruvate [cytosol]

4. GLCADpts
   Alpha D-glucose [extracellular space] + Phosphoenolpyruvate [cytosol] => Alpha-D-glucose 6 phosphate [cytosol] + Pyruvate [cytosol]
   Genes: CLOINNGCF_964249895_02585 or CLOINNGCF_964249895_04325 or CLOINNGCF_964249895_04485 or CLOINNGCF_964249895_04500 or (CLOINNGCF_964249895_04335 and CLOINNGCF_964249895_04485)

5. D-sorbitol transport via PEP:Pyr PTS
   Phosphoenolpyruvate [cytosol] + D-Sorbitol [extracellular space] => Pyruvate [cytosol] + D-Sorbitol 6-phosphate [cytosol]
   Genes: (CLOINNGCF_964249895_06510 and CLOINNGCF_964249895_15905) or (CLOINNGCF_964249895_11635 and CLOINNGCF_964249895_20055 and CLOINNGCF_964249895_20060) or (CLOINNGCF_964249895_11665 and CLOINNGCF_964249895_20055 and CLOINNGCF_964249895_20060 and CLOINNGCF_964249895_20065)
   MetaNetX MNXR104290

6. TGTpts
   Phosphoenolpyruvate [cytosol] + Tagatose [extracellular space] => Pyruvate [cytosol] + D-Tagatose 6-phosphate [cytosol]
   Genes: CLOINNGCF_964249895_05840